Phosphonate and phosphinate metabolism in Lactiplantibacillus plantarum
Subsystem of Lactobacillus plantarum strain 10CH (Tjmoutinho/Lactobacillus), a genome-scale metabolic model of Lactiplantibacillus plantarum. It holds 3 reactions and 3 genes.
The model file names no subsystems; reactions are grouped by the subsystem or pathway that their identifiers have in BiGG, VMH, KEGG or MetaCyc, so a group may be only a fragment of its pathway.

- CTP + Ciliatine <=> PPi + H+ + CMPciliatine in the cytosol. CTP:ethanolamine-phosphate cytidylyltransferase (EC 2.7.7.14), encoded by 1590_._385_._peg_._2875.
- Pyruvate + Ciliatine <=> L-Alanine + Phosphonoacetaldehyde in the cytosol. (2-Aminoethyl)phosphonate:pyruvate aminotransferase (EC 2.6.1.37), encoded by 1590_._385_._peg_._3401.
- H2O + Phosphonoacetaldehyde => Phosphate + H+ + Acetaldehyde in the cytosol. 2-Phosphonoacetaldehyde phosphonohydrolase (EC 3.11.1.1), encoded by 1590_._385_._peg_._3400.